ATLASmodel_new (apachecolab/GEM-Generation-Pipeline): Reactions with no subsystem (part 29 of 453)
Organism: an organism or community that the file does not name
133845 reactions.

6393. R4914
   Oxygen + 3-Methyl-2-oxobutanoic acid + L-2-Amino-6-oxoheptanedioate <=> 2 CO2 + L-2-Aminoadipate + 2-Methylpropanoate

6394. R4915
   Oxygen + 3-Methyl-2-oxobutanoic acid + (1E)-4-Oxobut-1-ene-1,2,4-tricarboxylate <=> 2 CO2 + cis-Aconitate + 2-Methylpropanoate

6395. R4916
   Oxygen + 3-Methyl-2-oxobutanoic acid + 4-Carboxy-2-oxo-3-hexenedioate <=> 2 CO2 + cis-Aconitate + 2-Methylpropanoate

6396. R4917
   Oxygen + 3-Methyl-2-oxobutanoic acid + 5-(3'-Carboxy-3'-oxopropyl)-4,6-dihydroxypicolinate <=> 2 CO2 + 2-Methylpropanoate + 5-(2'-Carboxyethyl)-4,6-dihydroxypicolinate

6397. R5734
   H2O + 3-Methyl-2-oxobutanoic acid + Ubiquinone <=> CO2 + Ubiquinol + 2-Methylpropanoate

6398. R11841
   Oxygen + 3-Methyl-2-oxobutanoic acid + Sulfoacetate <=> CO2 + Glyoxylate + Sulfite + 2-Methylpropanoate

6399. R11907
   Oxygen + 3-Methyl-2-oxobutanoic acid + Alkanesulfonate <=> CO2 + Aldehyde + Sulfite + 2-Methylpropanoate

6400. R11973
   Oxygen + 3-Methyl-2-oxobutanoic acid + L-Homocysteic acid <=> CO2 + Sulfite + L-Aspartate 4-semialdehyde + 2-Methylpropanoate

6401. R12039
   Oxygen + 3-Methyl-2-oxobutanoic acid + (R)-2,3-Dihydroxypropane-1-sulfonate <=> CO2 + Sulfite + D-Glyceraldehyde + 2-Methylpropanoate

6402. R12105
   Oxygen + 3-Methyl-2-oxobutanoic acid + Sulfoquinovose <=> CO2 + Sulfite + 2-Methylpropanoate + D-galacto-Hexodialdose

6403. R12171
   Oxygen + 3-Methyl-2-oxobutanoic acid + Taurine <=> CO2 + Sulfite + 2-Methylpropanoate + Aminoacetaldehyde

6404. R12237
   Oxygen + 3-Methyl-2-oxobutanoic acid + L-Cysteate <=> CO2 + Sulfite + 2-Methylpropanoate + 2-Aminomalonate semialdehyde

6405. R12369
   Oxygen + 3-Methyl-2-oxobutanoic acid + 3-Aminopropanesulfonate <=> CO2 + Sulfite + 2-Methylpropanoate + 3-Aminopropanal

6406. R12435
   Oxygen + 3-Methyl-2-oxobutanoic acid + 2-Hydroxyethanesulfonate <=> CO2 + Sulfite + Glycolaldehyde + 2-Methylpropanoate

6407. R14788
   H2O + NADP+|NADP|Nicotinamideadenine dinucleotide phosphate|beta-Nicotinamideadenine dinucleotide phosphate|TPN|Triphosphopyridinenucleotide| + 3-Hydroxy-2-methylpropanoate <=> NADPH + Oxygen + H+ + 2-Methylpropanoate

6408. R16920
   H2O + NAD+|NAD|Nicotinamideadenine dinucleotide|DPN|Diphosphopyridinenucleotide|Nadide| + 3-Hydroxy-2-methylpropanoate <=> NADH|DPNH|Reducednicotinamide adenine dinucleotide| + Oxygen + H+ + 2-Methylpropanoate

6409. R17102
   NADPH + Oxygen + H+ + 3-Methyl-2-oxobutanoic acid <=> H2O + NADP+|NADP|Nicotinamideadenine dinucleotide phosphate|beta-Nicotinamideadenine dinucleotide phosphate|TPN|Triphosphopyridinenucleotide| + CO2 + 2-Methylpropanoate

6410. R17224
   NADH|DPNH|Reducednicotinamide adenine dinucleotide| + Oxygen + H+ + 3-Methyl-2-oxobutanoic acid <=> H2O + NAD+|NAD|Nicotinamideadenine dinucleotide|DPN|Diphosphopyridinenucleotide|Nadide| + CO2 + 2-Methylpropanoate

6411. R18674
   2 NADPH + Oxygen + H+ + Isobutylshikonin <=> H2O + 2 NADP+|NADP|Nicotinamideadenine dinucleotide phosphate|beta-Nicotinamideadenine dinucleotide phosphate|TPN|Triphosphopyridinenucleotide| + 2-Methylpropanoate + Alkannin

6412. R18866
   2 NADPH + Oxygen + H+ + N-Demethyl-desepoxyansamitocin P-3 <=> H2O + 2 NADP+|NADP|Nicotinamideadenine dinucleotide phosphate|beta-Nicotinamideadenine dinucleotide phosphate|TPN|Triphosphopyridinenucleotide| + 2-Methylpropanoate + N-Demethyl-desepoxymaytansinol

6413. R33145
   Dihydrolipoamide + N-Demethyl-desepoxyansamitocin P-3 <=> S-(2-Methylpropanoyl)-dihydrolipoamide + N-Demethyl-desepoxymaytansinol

6414. R38335
   Dihydrolipoylprotein + N-Demethyl-desepoxyansamitocin P-3 <=> [Dihydrolipoyllysine-residue (2-methylpropanoyl)transferase] S-(2-methylpropanoyl)dihydrolipoyllysine + N-Demethyl-desepoxymaytansinol

6415. R23103
   S-Adenosyl-L-methionine|S-Adenosylmethionine|AdoMet|SAM| + [Dihydrolipoyllysine-residue (2-methylpropanoyl)transferase] S-(2-methylpropanoyl)dihydrolipoyllysine <=> S-Adenosyl-L-homocysteine|S-Adenosylhomocysteine| + H+ + [Dihydrolipoyllysine-residue (2-methylpropanoyl)transferase] S-(2-methylbutanoyl)dihydrolipoyllysine

6416. R2991
   NADH|DPNH|Reducednicotinamide adenine dinucleotide| + H+ + [Dihydrolipoyllysine-residue (2-methylpropanoyl)transferase] S-(2-methylbutanoyl)dihydrolipoyllysine <=> NAD+|NAD|Nicotinamideadenine dinucleotide|DPN|Diphosphopyridinenucleotide|Nadide| + 2-Methylbutanal + Dihydrolipoylprotein

6417. R2186
   NADH|DPNH|Reducednicotinamide adenine dinucleotide| + H+ + Ailanthinone <=> NAD+|NAD|Nicotinamideadenine dinucleotide|DPN|Diphosphopyridinenucleotide|Nadide| + 2-Methylbutanal + Glaucarubolone

6418. R2301
   NADH|DPNH|Reducednicotinamide adenine dinucleotide| + H+ + Mevastatin <=> NAD+|NAD|Nicotinamideadenine dinucleotide|DPN|Diphosphopyridinenucleotide|Nadide| + 2-Methylbutanal + Compactin diol lactone

6419. R2600
   NADPH + H+ + Mevastatin <=> NADP+|NADP|Nicotinamideadenine dinucleotide phosphate|beta-Nicotinamideadenine dinucleotide phosphate|TPN|Triphosphopyridinenucleotide| + 2-Methylbutanal + Compactin diol lactone

6420. R13528
   NADPH + Oxygen + H+ + ML-236C <=> H2O + NADP+|NADP|Nicotinamideadenine dinucleotide phosphate|beta-Nicotinamideadenine dinucleotide phosphate|TPN|Triphosphopyridinenucleotide| + Compactin diol lactone

6421. R15713
   NADH|DPNH|Reducednicotinamide adenine dinucleotide| + Oxygen + H+ + ML-236C <=> H2O + NAD+|NAD|Nicotinamideadenine dinucleotide|DPN|Diphosphopyridinenucleotide|Nadide| + Compactin diol lactone

6422. R18342
   2 NADPH + Oxygen + H+ + Mevastatin <=> H2O + 2 NADP+|NADP|Nicotinamideadenine dinucleotide phosphate|beta-Nicotinamideadenine dinucleotide phosphate|TPN|Triphosphopyridinenucleotide| + Compactin diol lactone + 2-Methylbutyrate

6423. R20091
   Oxygen + 2 H+ + ML-236C <=> H2O + Compactin diol lactone

6424. R28308
   CoA|CoenzymeA|CoA-SH| + Mevastatin <=> 2-Methylbutanoyl-CoA + Compactin diol lactone

6425. R33260
   Dihydrolipoamide + Mevastatin <=> S-(2-Methylbutanoyl)-dihydrolipoamide + Compactin diol lactone

6426. R38419
   Dihydrolipoylprotein + Mevastatin <=> Compactin diol lactone + [Dihydrolipoyllysine-residue (2-methylpropanoyl)transferase] S-(2-methylbutanoyl)dihydrolipoyllysine

6427. R126526
   H2O + Mevastatin <=> Compactin diol lactone + 2-Methylbutyrate

6428. R5725
   H2O + Ubiquinone + (S)-3-Methyl-2-oxopentanoic acid <=> CO2 + Ubiquinol + 2-Methylbutyrate

6429. R6067
   NADH|DPNH|Reducednicotinamide adenine dinucleotide| + H+ + Tiglic acid <=> NAD+|NAD|Nicotinamideadenine dinucleotide|DPN|Diphosphopyridinenucleotide|Nadide| + 2-Methylbutyrate

6430. R6553
   NADPH + H+ + Tiglic acid <=> NADP+|NADP|Nicotinamideadenine dinucleotide phosphate|beta-Nicotinamideadenine dinucleotide phosphate|TPN|Triphosphopyridinenucleotide| + 2-Methylbutyrate

6431. R9544
   Oxygen + 2-Methylbutyrate <=> Hydrogen peroxide|H2O2|Oxydol| + Tiglic acid

6432. R5592
   H2O + Oxygen + 2-Carboxybenzaldehyde <=> Hydrogen peroxide|H2O2|Oxydol| + Phthalate

6433. R2068
   H2O + NADP+|NADP|Nicotinamideadenine dinucleotide phosphate|beta-Nicotinamideadenine dinucleotide phosphate|TPN|Triphosphopyridinenucleotide| + 2-Carboxybenzaldehyde <=> NADPH + H+ + Phthalate

6434. R6394
   NADP+|NADP|Nicotinamideadenine dinucleotide phosphate|beta-Nicotinamideadenine dinucleotide phosphate|TPN|Triphosphopyridinenucleotide| + 1,2-Dihydrophthalic acid <=> NADPH + H+ + Phthalate

6435. R12530
   NADPH + Oxygen + H+ + Phthalate <=> NADP+|NADP|Nicotinamideadenine dinucleotide phosphate|beta-Nicotinamideadenine dinucleotide phosphate|TPN|Triphosphopyridinenucleotide| + cis-4,5-Dihydroxycyclohexa-1(6),2-diene-1,2-dicarboxylate

6436. R6731
   NADP+|NADP|Nicotinamideadenine dinucleotide phosphate|beta-Nicotinamideadenine dinucleotide phosphate|TPN|Triphosphopyridinenucleotide| + cis-4,5-Dihydroxycyclohexa-1(6),2-diene-1,2-dicarboxylate <=> NADPH + H+ + 4,5-Dihydroxyphthalate

6437. R12927
   NADPH + Oxygen + H+ + 4-Hydroxyphthalate <=> H2O + NADP+|NADP|Nicotinamideadenine dinucleotide phosphate|beta-Nicotinamideadenine dinucleotide phosphate|TPN|Triphosphopyridinenucleotide| + 4,5-Dihydroxyphthalate

6438. R16471
   NADH|DPNH|Reducednicotinamide adenine dinucleotide| + Oxygen + H+ + 4-Hydroxyphthalate <=> H2O + NAD+|NAD|Nicotinamideadenine dinucleotide|DPN|Diphosphopyridinenucleotide|Nadide| + 4,5-Dihydroxyphthalate

6439. R20662
   Oxygen + Tetrahydrobiopterin + 4-Hydroxyphthalate <=> 4,5-Dihydroxyphthalate + 4a-Hydroxytetrahydrobiopterin

6440. R20663
   Oxygen + Tetrahydrobiopterin + Nitrobenzene <=> 3-Nitrophenol + 4a-Hydroxytetrahydrobiopterin

6441. R10206
   3 NADH|DPNH|Reducednicotinamide adenine dinucleotide| + 3 H+ + 3-Nitrophenol <=> 2 H2O + 3 NAD+|NAD|Nicotinamideadenine dinucleotide|DPN|Diphosphopyridinenucleotide|Nadide| + m-Aminophenol

6442. R1437
   NADH|DPNH|Reducednicotinamide adenine dinucleotide| + H+ + 26-Hydroxycholest-4-en-3-one <=> NAD+|NAD|Nicotinamideadenine dinucleotide|DPN|Diphosphopyridinenucleotide|Nadide| + Cholest-5-ene-3beta,26-diol

6443. R1465
   NADPH + H+ + 26-Hydroxycholest-4-en-3-one <=> NADP+|NADP|Nicotinamideadenine dinucleotide phosphate|beta-Nicotinamideadenine dinucleotide phosphate|TPN|Triphosphopyridinenucleotide| + Cholest-5-ene-3beta,26-diol

6444. R15862
   NADH|DPNH|Reducednicotinamide adenine dinucleotide| + Oxygen + H+ + Cholest-5-ene-3beta,26-diol <=> H2O + NAD+|NAD|Nicotinamideadenine dinucleotide|DPN|Diphosphopyridinenucleotide|Nadide| + 7alpha,27-Dihydroxycholesterol

6445. R1440
   NADH|DPNH|Reducednicotinamide adenine dinucleotide| + H+ + (25S)-3-Oxocholest-4-en-26-oate <=> NAD+|NAD|Nicotinamideadenine dinucleotide|DPN|Diphosphopyridinenucleotide|Nadide| + 3beta-Hydroxy-5-cholestenoate

6446. R1468
   NADPH + H+ + (25S)-3-Oxocholest-4-en-26-oate <=> NADP+|NADP|Nicotinamideadenine dinucleotide phosphate|beta-Nicotinamideadenine dinucleotide phosphate|TPN|Triphosphopyridinenucleotide| + 3beta-Hydroxy-5-cholestenoate

6447. R16028
   NADH|DPNH|Reducednicotinamide adenine dinucleotide| + Oxygen + H+ + 3beta-Hydroxy-5-cholestenoate <=> H2O + NAD+|NAD|Nicotinamideadenine dinucleotide|DPN|Diphosphopyridinenucleotide|Nadide| + 3beta,7alpha-Dihydroxy-5-cholestenoate

6448. R1469
   NADPH + H+ + 7alpha-Hydroxy-3-oxo-4-cholestenoate <=> NADP+|NADP|Nicotinamideadenine dinucleotide phosphate|beta-Nicotinamideadenine dinucleotide phosphate|TPN|Triphosphopyridinenucleotide| + 3beta,7alpha-Dihydroxy-5-cholestenoate

6449. R9739
   Oxygen + 3alpha,7alpha-Dihydroxy-5beta-cholestanate <=> Hydrogen peroxide|H2O2|Oxydol| + 3beta,7alpha-Dihydroxy-5-cholestenoate

6450. R20219
   Oxygen + 2 H+ + 3beta-Hydroxy-5-cholestenoate <=> H2O + 3beta,7alpha-Dihydroxy-5-cholestenoate

6451. R5593
   H2O + Oxygen + 3-Hydroxybenzaldehyde <=> Hydrogen peroxide|H2O2|Oxydol| + 3-Hydroxybenzoate

6452. R5594
   H2O + Oxygen + Phosphonoacetaldehyde <=> Hydrogen peroxide|H2O2|Oxydol| + Phosphonoacetate

6453. R5597
   H2O + Oxygen + 5-Oxopentanoate <=> Hydrogen peroxide|H2O2|Oxydol| + Glutarate

6454. R5599
   H2O + Oxygen + 2-trans,6-trans-Farnesal <=> Hydrogen peroxide|H2O2|Oxydol| + Farnesoic acid

6455. R1943
   H2O + NAD+|NAD|Nicotinamideadenine dinucleotide|DPN|Diphosphopyridinenucleotide|Nadide| + 2-trans,6-trans-Farnesal <=> NADH|DPNH|Reducednicotinamide adenine dinucleotide| + H+ + Farnesoic acid

6456. R2074
   H2O + NADP+|NADP|Nicotinamideadenine dinucleotide phosphate|beta-Nicotinamideadenine dinucleotide phosphate|TPN|Triphosphopyridinenucleotide| + 2-trans,6-trans-Farnesal <=> NADPH + H+ + Farnesoic acid

6457. R14729
   H2O + NADP+|NADP|Nicotinamideadenine dinucleotide phosphate|beta-Nicotinamideadenine dinucleotide phosphate|TPN|Triphosphopyridinenucleotide| + Farnesoic acid <=> NADPH + Oxygen + H+ + 2-trans,6-trans-Farnesal

6458. R2294
   NADH|DPNH|Reducednicotinamide adenine dinucleotide| + H+ + Prednisolone 21-all-cis-farnesylate <=> NAD+|NAD|Nicotinamideadenine dinucleotide|DPN|Diphosphopyridinenucleotide|Nadide| + 2-trans,6-trans-Farnesal + Prednisolone

6459. R2593
   NADPH + H+ + Prednisolone 21-all-cis-farnesylate <=> NADP+|NADP|Nicotinamideadenine dinucleotide phosphate|beta-Nicotinamideadenine dinucleotide phosphate|TPN|Triphosphopyridinenucleotide| + 2-trans,6-trans-Farnesal + Prednisolone

6460. R2973
   NAD+|NAD|Nicotinamideadenine dinucleotide|DPN|Diphosphopyridinenucleotide|Nadide| + CoA|CoenzymeA|CoA-SH| + 2-trans,6-trans-Farnesal <=> NADH|DPNH|Reducednicotinamide adenine dinucleotide| + H+ + Farnesoyl-CoA

6461. R3075
   NADPH + H+ + Farnesoyl-CoA <=> NADP+|NADP|Nicotinamideadenine dinucleotide phosphate|beta-Nicotinamideadenine dinucleotide phosphate|TPN|Triphosphopyridinenucleotide| + CoA|CoenzymeA|CoA-SH| + 2-trans,6-trans-Farnesal

6462. R2940
   NAD+|NAD|Nicotinamideadenine dinucleotide|DPN|Diphosphopyridinenucleotide|Nadide| + CoA|CoenzymeA|CoA-SH| + Malonaldehyde <=> NADH|DPNH|Reducednicotinamide adenine dinucleotide| + H+ + 3-Oxopropionyl-CoA

6463. R1442
   NADH|DPNH|Reducednicotinamide adenine dinucleotide| + H+ + 7alpha-Hydroxyandrost-4-ene-3,17-dione <=> NAD+|NAD|Nicotinamideadenine dinucleotide|DPN|Diphosphopyridinenucleotide|Nadide| + 7alpha-Hydroxydehydroepiandrosterone

6464. R1470
   NADPH + H+ + 7alpha-Hydroxyandrost-4-ene-3,17-dione <=> NADP+|NADP|Nicotinamideadenine dinucleotide phosphate|beta-Nicotinamideadenine dinucleotide phosphate|TPN|Triphosphopyridinenucleotide| + 7alpha-Hydroxydehydroepiandrosterone

6465. R16727
   NADH|DPNH|Reducednicotinamide adenine dinucleotide| + Oxygen + H+ + Dehydroepiandrosterone <=> H2O + NAD+|NAD|Nicotinamideadenine dinucleotide|DPN|Diphosphopyridinenucleotide|Nadide| + 7alpha-Hydroxydehydroepiandrosterone

6466. R20454
   Oxygen + 2 H+ + Dehydroepiandrosterone <=> H2O + 7alpha-Hydroxydehydroepiandrosterone

6467. R1456
   NADH|DPNH|Reducednicotinamide adenine dinucleotide| + H+ + 16alpha-Hydroxyprogesterone <=> NAD+|NAD|Nicotinamideadenine dinucleotide|DPN|Diphosphopyridinenucleotide|Nadide| + 16-alpha-Hydroxypregnenolone

6468. R1457
   NADH|DPNH|Reducednicotinamide adenine dinucleotide| + H+ + 16-Dehydroprogesterone <=> NAD+|NAD|Nicotinamideadenine dinucleotide|DPN|Diphosphopyridinenucleotide|Nadide| + 16,17-Didehydropregnenolone

6469. R1487
   NADH|DPNH|Reducednicotinamide adenine dinucleotide| + H+ + Rifamycin W-hemiacetal <=> NAD+|NAD|Nicotinamideadenine dinucleotide|DPN|Diphosphopyridinenucleotide|Nadide| + Rifamycin W

6470. R1496
   NADH|DPNH|Reducednicotinamide adenine dinucleotide| + H+ + Mevaldate <=> NAD+|NAD|Nicotinamideadenine dinucleotide|DPN|Diphosphopyridinenucleotide|Nadide| + (R)-Mevalonate

6471. R1497
   NADH|DPNH|Reducednicotinamide adenine dinucleotide| + H+ + Fructose 1-phosphate(pyranose) <=> NAD+|NAD|Nicotinamideadenine dinucleotide|DPN|Diphosphopyridinenucleotide|Nadide| + D-Mannitol 1-phosphate

6472. R1498
   NADH|DPNH|Reducednicotinamide adenine dinucleotide| + H+ + D-Glucose 6-phosphate <=> NAD+|NAD|Nicotinamideadenine dinucleotide|DPN|Diphosphopyridinenucleotide|Nadide| + D-Mannitol 1-phosphate

6473. R1501
   NADH|DPNH|Reducednicotinamide adenine dinucleotide| + H+ + Isomaltose <=> NAD+|NAD|Nicotinamideadenine dinucleotide|DPN|Diphosphopyridinenucleotide|Nadide| + Melibiitol

6474. R1502
   NADH|DPNH|Reducednicotinamide adenine dinucleotide| + H+ + 3-Dehydro-D-glucose 6-phosphate <=> NAD+|NAD|Nicotinamideadenine dinucleotide|DPN|Diphosphopyridinenucleotide|Nadide| + D-arabino-Hex-3-ulose 6-phosphate

6475. R1504
   NADH|DPNH|Reducednicotinamide adenine dinucleotide| + H+ + Sedoheptulose <=> NAD+|NAD|Nicotinamideadenine dinucleotide|DPN|Diphosphopyridinenucleotide|Nadide| + Perseitol

6476. R1523
   NAD+|NAD|Nicotinamideadenine dinucleotide|DPN|Diphosphopyridinenucleotide|Nadide| + Ecgonine <=> NADH|DPNH|Reducednicotinamide adenine dinucleotide| + CO2 + H+ + Tropinone

6477. R1530
   NAD+|NAD|Nicotinamideadenine dinucleotide|DPN|Diphosphopyridinenucleotide|Nadide| + Corynomycolic acid <=> NADH|DPNH|Reducednicotinamide adenine dinucleotide| + CO2 + H+ + Hentriacontan-16-one

6478. R1531
   NAD+|NAD|Nicotinamideadenine dinucleotide|DPN|Diphosphopyridinenucleotide|Nadide| + 3-(2'-Methylthio)ethylmalic acid <=> NADH|DPNH|Reducednicotinamide adenine dinucleotide| + CO2 + H+ + 2-Oxo-5-methylthiopentanoic acid

6479. R1576
   NADP+|NADP|Nicotinamideadenine dinucleotide phosphate|beta-Nicotinamideadenine dinucleotide phosphate|TPN|Triphosphopyridinenucleotide| + 3-(2'-Methylthio)ethylmalic acid <=> NADPH + CO2 + H+ + 2-Oxo-5-methylthiopentanoic acid

6480. R6983
   NADH|DPNH|Reducednicotinamide adenine dinucleotide| + Ammonia + H+ + 2-Oxo-5-methylthiopentanoic acid <=> H2O + NAD+|NAD|Nicotinamideadenine dinucleotide|DPN|Diphosphopyridinenucleotide|Nadide| + Homomethionine

6481. R7542
   NADPH + Ammonia + H+ + 2-Oxo-5-methylthiopentanoic acid <=> H2O + NADP+|NADP|Nicotinamideadenine dinucleotide phosphate|beta-Nicotinamideadenine dinucleotide phosphate|TPN|Triphosphopyridinenucleotide| + Homomethionine

6482. R8451
   H2O + Oxygen + Homomethionine <=> Ammonia + Hydrogen peroxide|H2O2|Oxydol| + 2-Oxo-5-methylthiopentanoic acid

6483. R42132
   H2O + [Dihydrolipoyllysine-residue acetyltransferase] S-acetyldihydrolipoyllysine + 2-Oxo-5-methylthiopentanoic acid <=> Dihydrolipoylprotein + 2-(3'-Methylthio)propylmalic acid

6484. R42190
   H2O + S-Acetyldihydrolipoamide + 2-Oxo-5-methylthiopentanoic acid <=> Dihydrolipoamide + 2-(3'-Methylthio)propylmalic acid

6485. R42219
   H2O + S-Acetylthioethanolamine + 2-Oxo-5-methylthiopentanoic acid <=> Cysteamine + 2-(3'-Methylthio)propylmalic acid

6486. R42248
   H2O + S-Acetylphosphopantetheine + 2-Oxo-5-methylthiopentanoic acid <=> Pantetheine 4'-phosphate + 2-(3'-Methylthio)propylmalic acid

6487. R34731
   Chloramphenicol + S-Acetylphosphopantetheine <=> Pantetheine 4'-phosphate + Chloramphenicol 3-acetate

6488. R34873
   Estradiol-17beta + S-Acetylphosphopantetheine <=> Pantetheine 4'-phosphate + beta-Estradiol 17-acetate

6489. R35041
   Polyvinyl alcohol + S-Acetylphosphopantetheine <=> Pantetheine 4'-phosphate + Polyvinyl acetate

6490. R2261
   NADH|DPNH|Reducednicotinamide adenine dinucleotide| + H+ + Polyvinyl acetate <=> NAD+|NAD|Nicotinamideadenine dinucleotide|DPN|Diphosphopyridinenucleotide|Nadide| + Acetaldehyde + Polyvinyl alcohol

6491. R1532
   NAD+|NAD|Nicotinamideadenine dinucleotide|DPN|Diphosphopyridinenucleotide|Nadide| + 3-(3'-Methylthio)propylmalic acid <=> NADH|DPNH|Reducednicotinamide adenine dinucleotide| + CO2 + H+ + 2-Oxo-6-methylthiohexanoic acid

6492. R1577
   NADP+|NADP|Nicotinamideadenine dinucleotide phosphate|beta-Nicotinamideadenine dinucleotide phosphate|TPN|Triphosphopyridinenucleotide| + 3-(3'-Methylthio)propylmalic acid <=> NADPH + CO2 + H+ + 2-Oxo-6-methylthiohexanoic acid

6493. R6984
   NADH|DPNH|Reducednicotinamide adenine dinucleotide| + Ammonia + H+ + 2-Oxo-6-methylthiohexanoic acid <=> H2O + NAD+|NAD|Nicotinamideadenine dinucleotide|DPN|Diphosphopyridinenucleotide|Nadide| + Dihomomethionine

6494. R7543
   NADPH + Ammonia + H+ + 2-Oxo-6-methylthiohexanoic acid <=> H2O + NADP+|NADP|Nicotinamideadenine dinucleotide phosphate|beta-Nicotinamideadenine dinucleotide phosphate|TPN|Triphosphopyridinenucleotide| + Dihomomethionine

6495. R8452
   H2O + Oxygen + Dihomomethionine <=> Ammonia + Hydrogen peroxide|H2O2|Oxydol| + 2-Oxo-6-methylthiohexanoic acid

6496. R42133
   H2O + [Dihydrolipoyllysine-residue acetyltransferase] S-acetyldihydrolipoyllysine + 2-Oxo-6-methylthiohexanoic acid <=> Dihydrolipoylprotein + 2-(4'-Methylthio)butylmalic acid

6497. R42191
   H2O + S-Acetyldihydrolipoamide + 2-Oxo-6-methylthiohexanoic acid <=> Dihydrolipoamide + 2-(4'-Methylthio)butylmalic acid

6498. R42220
   H2O + S-Acetylthioethanolamine + 2-Oxo-6-methylthiohexanoic acid <=> Cysteamine + 2-(4'-Methylthio)butylmalic acid

6499. R42249
   H2O + S-Acetylphosphopantetheine + 2-Oxo-6-methylthiohexanoic acid <=> Pantetheine 4'-phosphate + 2-(4'-Methylthio)butylmalic acid

6500. R35179
   Deacetylvindoline + S-Acetylphosphopantetheine <=> Pantetheine 4'-phosphate + Vindoline

6501. R35257
   Pantetheine 4'-phosphate + [Dihydrolipoyllysine-residue acetyltransferase] S-acetyldihydrolipoyllysine <=> Dihydrolipoylprotein + S-Acetylphosphopantetheine

6502. R2990
   NADH|DPNH|Reducednicotinamide adenine dinucleotide| + H+ + [Dihydrolipoyllysine-residue (2-methylpropanoyl)transferase] S-(3-methylbutanoyl)dihydrolipoyllysine <=> NAD+|NAD|Nicotinamideadenine dinucleotide|DPN|Diphosphopyridinenucleotide|Nadide| + Dihydrolipoylprotein + 3-Methylbutanal

6503. R2993
   NADH|DPNH|Reducednicotinamide adenine dinucleotide| + H+ + [Dihydrolipoyllysine-residue acetyltransferase] S-acetyldihydrolipoyllysine <=> NAD+|NAD|Nicotinamideadenine dinucleotide|DPN|Diphosphopyridinenucleotide|Nadide| + Acetaldehyde + Dihydrolipoylprotein

6504. R3034
   NADPH + H+ + [Dihydrolipoyllysine-residue (2-methylpropanoyl)transferase] S-(3-methylbutanoyl)dihydrolipoyllysine <=> NADP+|NADP|Nicotinamideadenine dinucleotide phosphate|beta-Nicotinamideadenine dinucleotide phosphate|TPN|Triphosphopyridinenucleotide| + Dihydrolipoylprotein + 3-Methylbutanal

6505. R3037
   NADPH + H+ + [Dihydrolipoyllysine-residue acetyltransferase] S-acetyldihydrolipoyllysine <=> NADP+|NADP|Nicotinamideadenine dinucleotide phosphate|beta-Nicotinamideadenine dinucleotide phosphate|TPN|Triphosphopyridinenucleotide| + Acetaldehyde + Dihydrolipoylprotein

6506. R3105
   NADPH + H+ + [Dihydrolipoyllysine-residue succinyltransferase] S-glutaryldihydrolipoyllysine <=> NADP+|NADP|Nicotinamideadenine dinucleotide phosphate|beta-Nicotinamideadenine dinucleotide phosphate|TPN|Triphosphopyridinenucleotide| + Dihydrolipoylprotein + 5-Oxopentanoate

6507. R3144
   NADP+|NADP|Nicotinamideadenine dinucleotide phosphate|beta-Nicotinamideadenine dinucleotide phosphate|TPN|Triphosphopyridinenucleotide| + Acetaldehyde + Dihydrolipoylprotein <=> NADPH + [Dihydrolipoyllysine-residue acetyltransferase] S-acetyldihydrolipoyllysine

6508. R27681
   Orthophosphate + [Dihydrolipoyllysine-residue acetyltransferase] S-acetyldihydrolipoyllysine <=> Acetyl phosphate + Dihydrolipoylprotein

6509. R2135
   NAD+|NAD|Nicotinamideadenine dinucleotide|DPN|Diphosphopyridinenucleotide|Nadide| + Orthophosphate + Acetaldehyde <=> NADH|DPNH|Reducednicotinamide adenine dinucleotide| + H+ + Acetyl phosphate

6510. R2509
   NADP+|NADP|Nicotinamideadenine dinucleotide phosphate|beta-Nicotinamideadenine dinucleotide phosphate|TPN|Triphosphopyridinenucleotide| + Orthophosphate + Acetaldehyde <=> NADPH + H+ + Acetyl phosphate

6511. R19021
   2 NADPH + Oxygen + H+ + Acetyl phosphate <=> H2O + 2 NADP+|NADP|Nicotinamideadenine dinucleotide phosphate|beta-Nicotinamideadenine dinucleotide phosphate|TPN|Triphosphopyridinenucleotide| + Orthophosphate + Acetate

6512. R3925
   Oxygen + Pyruvate + L-2-Amino-6-oxoheptanedioate <=> 2 CO2 + Acetate + L-2-Aminoadipate

6513. R3926
   Oxygen + Pyruvate + (1E)-4-Oxobut-1-ene-1,2,4-tricarboxylate <=> 2 CO2 + Acetate + cis-Aconitate

6514. R3927
   Oxygen + Pyruvate + 4-Carboxy-2-oxo-3-hexenedioate <=> 2 CO2 + Acetate + cis-Aconitate

6515. R3928
   Oxygen + Pyruvate + 5-(3'-Carboxy-3'-oxopropyl)-4,6-dihydroxypicolinate <=> 2 CO2 + Acetate + 5-(2'-Carboxyethyl)-4,6-dihydroxypicolinate

6516. R9949
   H2O + FAD + Dodine <=> Acetate + FADH2 + Dodecylaldehyde + Guanidine

6517. R8577
   H2O + Oxygen + Agmatine <=> Hydrogen peroxide|H2O2|Oxydol| + 4-Aminobutyraldehyde + Guanidine

6518. R8627
   H2O + Oxygen + Guanidinoacetate <=> Hydrogen peroxide|H2O2|Oxydol| + Glyoxylate + Guanidine

6519. R8647
   H2O + Oxygen + Streptidine <=> Hydrogen peroxide|H2O2|Oxydol| + 1D-1-Guanidino-1-deoxy-3-dehydro-scyllo-inositol + Guanidine

6520. R8663
   H2O + Oxygen + 4-Guanidinobutanoate <=> Hydrogen peroxide|H2O2|Oxydol| + Succinate semialdehyde + Guanidine

6521. R8688
   H2O + Oxygen + 1D-1-Guanidino-3-amino-1,3-dideoxy-scyllo-inositol <=> Hydrogen peroxide|H2O2|Oxydol| + Guanidine + 3-Keto-scyllo-inosamine

6522. R8715
   H2O + Oxygen + Homoarginine <=> Hydrogen peroxide|H2O2|Oxydol| + L-2-Aminoadipate 6-semialdehyde + Guanidine

6523. R8717
   H2O + Oxygen + Taurocyamine <=> Hydrogen peroxide|H2O2|Oxydol| + Sulfoacetaldehyde + Guanidine

6524. R8723
   H2O + Oxygen + Acetylagmatine <=> Hydrogen peroxide|H2O2|Oxydol| + N4-Acetylaminobutanal + Guanidine

6525. R8729
   H2O + Oxygen + Methylguanidine <=> Hydrogen peroxide|H2O2|Oxydol| + Formaldehyde + Guanidine

6526. R8787
   H2O + Oxygen + Arcaine <=> Hydrogen peroxide|H2O2|Oxydol| + 4-Guanidinobutanal + Guanidine

6527. R8794
   H2O + Oxygen + N-Amidino-L-aspartate <=> Hydrogen peroxide|H2O2|Oxydol| + Oxaloacetate + Guanidine

6528. R8795
   H2O + Oxygen + N-Amidino-L-glutamate <=> 2-Oxoglutarate + Hydrogen peroxide|H2O2|Oxydol| + Guanidine

6529. R8808
   H2O + Oxygen + N2-Succinyl-L-arginine <=> Hydrogen peroxide|H2O2|Oxydol| + N-Succinyl-L-glutamate 5-semialdehyde + Guanidine

6530. R8843
   H2O + Oxygen + 5-Guanidino-2-oxopentanoate <=> Hydrogen peroxide|H2O2|Oxydol| + 2,5-Dioxopentanoate + Guanidine

6531. R8877
   H2O + Oxygen + 1-Guanidino-1-deoxy-scyllo-inositol <=> Hydrogen peroxide|H2O2|Oxydol| + 2,4,6/3,5-Pentahydroxycyclohexanone + Guanidine

6532. R9014
   H2O + Oxygen + N-Guanylhistamine <=> Hydrogen peroxide|H2O2|Oxydol| + Imidazole-4-acetaldehyde + Guanidine

6533. R9045
   H2O + Oxygen + gamma-Hydroxy-L-arginine <=> Hydrogen peroxide|H2O2|Oxydol| + L-4-Hydroxyglutamate semialdehyde + Guanidine

6534. R9054
   H2O + Oxygen + Galegine <=> Hydrogen peroxide|H2O2|Oxydol| + 3-Methyl-2-butenal + Guanidine

6535. R9140
   H2O + Oxygen + delta-Guanidinovaleric acid <=> Hydrogen peroxide|H2O2|Oxydol| + 5-Oxopentanoate + Guanidine

6536. R9848
   H2O + FAD + N-Guanylhistamine <=> FADH2 + Imidazole-4-acetaldehyde + Guanidine

6537. R9862
   H2O + FAD + gamma-Hydroxy-L-arginine <=> FADH2 + L-4-Hydroxyglutamate semialdehyde + Guanidine

6538. R9869
   H2O + FAD + Galegine <=> FADH2 + 3-Methyl-2-butenal + Guanidine

6539. R9898
   H2O + FAD + delta-Guanidinovaleric acid <=> FADH2 + 5-Oxopentanoate + Guanidine

6540. R9979
   H2O + FAD + Agmatine <=> 4-Aminobutyraldehyde + FADH2 + Guanidine

6541. R9982
   H2O + FAD + Guanidinoacetate <=> Glyoxylate + FADH2 + Guanidine

6542. R9991
   H2O + FAD + L-Arginine <=> L-Glutamate 5-semialdehyde + FADH2 + Guanidine

6543. R8159
   NADP+|NADP|Nicotinamideadenine dinucleotide phosphate|beta-Nicotinamideadenine dinucleotide phosphate|TPN|Triphosphopyridinenucleotide| + L-Glutamate 5-semialdehyde + 4-Guanidino-1-butanol <=> NADPH + H+ + Agmatine + 4,5-Dioxopentanoate

6544. R7040
   H2O + NAD+|NAD|Nicotinamideadenine dinucleotide|DPN|Diphosphopyridinenucleotide|Nadide| + N1-(3-Aminopropyl)agmatine <=> NADH|DPNH|Reducednicotinamide adenine dinucleotide| + H+ + Agmatine + 3-Aminopropanal

6545. R7122
   H2O + NAD+|NAD|Nicotinamideadenine dinucleotide|DPN|Diphosphopyridinenucleotide|Nadide| + Agmatine <=> NADH|DPNH|Reducednicotinamide adenine dinucleotide| + Ammonia + H+ + 4-Guanidinobutanal

6546. R7039
   H2O + NAD+|NAD|Nicotinamideadenine dinucleotide|DPN|Diphosphopyridinenucleotide|Nadide| + N1-(3-Aminopropyl)agmatine <=> NADH|DPNH|Reducednicotinamide adenine dinucleotide| + H+ + 1,3-Diaminopropane + 4-Guanidinobutanal

6547. R7064
   H2O + NAD+|NAD|Nicotinamideadenine dinucleotide|DPN|Diphosphopyridinenucleotide|Nadide| + Acetylagmatine <=> NADH|DPNH|Reducednicotinamide adenine dinucleotide| + H+ + 4-Guanidinobutanal + Acetamide

6548. R7193
   H2O + NAD+|NAD|Nicotinamideadenine dinucleotide|DPN|Diphosphopyridinenucleotide|Nadide| + Benzoylagmatine <=> NADH|DPNH|Reducednicotinamide adenine dinucleotide| + H+ + 4-Guanidinobutanal + Benzamide

6549. R7599
   H2O + NADP+|NADP|Nicotinamideadenine dinucleotide phosphate|beta-Nicotinamideadenine dinucleotide phosphate|TPN|Triphosphopyridinenucleotide| + N1-(3-Aminopropyl)agmatine <=> NADPH + H+ + 1,3-Diaminopropane + 4-Guanidinobutanal

6550. R7697
   H2O + NADP+|NADP|Nicotinamideadenine dinucleotide phosphate|beta-Nicotinamideadenine dinucleotide phosphate|TPN|Triphosphopyridinenucleotide| + Agmatine <=> NADPH + Ammonia + H+ + 4-Guanidinobutanal

6551. R7749
   H2O + NADP+|NADP|Nicotinamideadenine dinucleotide phosphate|beta-Nicotinamideadenine dinucleotide phosphate|TPN|Triphosphopyridinenucleotide| + Acetylagmatine <=> NADPH + H+ + 4-Guanidinobutanal + Acetamide

6552. R7754
   H2O + NADP+|NADP|Nicotinamideadenine dinucleotide phosphate|beta-Nicotinamideadenine dinucleotide phosphate|TPN|Triphosphopyridinenucleotide| + Benzoylagmatine <=> NADPH + H+ + 4-Guanidinobutanal + Benzamide

6553. R8526
   H2O + Oxygen + N1-(3-Aminopropyl)agmatine <=> Hydrogen peroxide|H2O2|Oxydol| + 1,3-Diaminopropane + 4-Guanidinobutanal

6554. R8578
   H2O + Oxygen + Agmatine <=> Ammonia + Hydrogen peroxide|H2O2|Oxydol| + 4-Guanidinobutanal

6555. R8722
   H2O + Oxygen + Acetylagmatine <=> Hydrogen peroxide|H2O2|Oxydol| + 4-Guanidinobutanal + Acetamide

6556. R8727
   H2O + Oxygen + Benzoylagmatine <=> Hydrogen peroxide|H2O2|Oxydol| + 4-Guanidinobutanal + Benzamide

6557. R9969
   H2O + FAD + N1-(3-Aminopropyl)agmatine <=> 1,3-Diaminopropane + FADH2 + 4-Guanidinobutanal

6558. R10022
   H2O + FAD + Acetylagmatine <=> FADH2 + 4-Guanidinobutanal + Acetamide

6559. R10025
   H2O + FAD + Benzoylagmatine <=> FADH2 + 4-Guanidinobutanal + Benzamide

6560. R10037
   H2O + FAD + 4-Guanidinobutanal <=> FADH2 + Succinic aldehyde + Guanidine

6561. R10108
   FADH2 + Acetamide + Succinic aldehyde <=> H2O + FAD + N4-Acetylaminobutanal

6562. R2092
   H2O + NADP+|NADP|Nicotinamideadenine dinucleotide phosphate|beta-Nicotinamideadenine dinucleotide phosphate|TPN|Triphosphopyridinenucleotide| + N4-Acetylaminobutanal <=> NADPH + H+ + 4-Acetamidobutanoate

6563. R5624
   H2O + Oxygen + N4-Acetylaminobutanal <=> Hydrogen peroxide|H2O2|Oxydol| + 4-Acetamidobutanoate

6564. R7240
   H2O + NAD+|NAD|Nicotinamideadenine dinucleotide|DPN|Diphosphopyridinenucleotide|Nadide| + 4-Acetamidobutanoate <=> NADH|DPNH|Reducednicotinamide adenine dinucleotide| + H+ + Succinate semialdehyde + Acetamide

6565. R7096
   H2O + NAD+|NAD|Nicotinamideadenine dinucleotide|DPN|Diphosphopyridinenucleotide|Nadide| + 4-Aminobutanoate <=> NADH|DPNH|Reducednicotinamide adenine dinucleotide| + Ammonia + H+ + Succinate semialdehyde

6566. R7516
   H2O + NADP+|NADP|Nicotinamideadenine dinucleotide phosphate|beta-Nicotinamideadenine dinucleotide phosphate|TPN|Triphosphopyridinenucleotide| + 4-Methylaminobutyrate <=> NADPH + H+ + Methylamine + Succinate semialdehyde

6567. R7037
   H2O + NAD+|NAD|Nicotinamideadenine dinucleotide|DPN|Diphosphopyridinenucleotide|Nadide| + Pseudooxynicotine <=> NADH|DPNH|Reducednicotinamide adenine dinucleotide| + H+ + Methylamine + 4-Oxo-1-(3-pyridyl)-1-butanone

6568. R7597
   H2O + NADP+|NADP|Nicotinamideadenine dinucleotide phosphate|beta-Nicotinamideadenine dinucleotide phosphate|TPN|Triphosphopyridinenucleotide| + Pseudooxynicotine <=> NADPH + H+ + Methylamine + 4-Oxo-1-(3-pyridyl)-1-butanone

6569. R8419
   H2O + Oxygen + 4-(N-Nitrosomethylamino)-1-(3-pyridyl)-1-butanone <=> Hydrogen peroxide|H2O2|Oxydol| + 4-Oxo-1-(3-pyridyl)-1-butanone + N-Nitrosomethanamine

6570. R9917
   H2O + FAD + 4-(N-Nitrosomethylamino)-1-(3-pyridyl)-1-butanone <=> FADH2 + 4-Oxo-1-(3-pyridyl)-1-butanone + N-Nitrosomethanamine

6571. R10001
   H2O + FAD + Pseudooxynicotine <=> Methylamine + FADH2 + 4-Oxo-1-(3-pyridyl)-1-butanone

6572. R10454
   Hydrogen peroxide|H2O2|Oxydol| + 4-Hydroxy-1-(3-pyridinyl)-1-butanone <=> 2 H2O + 4-Oxo-1-(3-pyridyl)-1-butanone

6573. R10834
   2 H2O + Acrolein + dl-alpha-Tocopherol nicotinate <=> Hydrogen peroxide|H2O2|Oxydol| + alpha-Tocopherol + 4-Oxo-1-(3-pyridyl)-1-butanone

6574. R13886
   NADPH + Oxygen + H+ + 4-Oxo-1-(3-pyridyl)-1-butanone <=> H2O + NADP+|NADP|Nicotinamideadenine dinucleotide phosphate|beta-Nicotinamideadenine dinucleotide phosphate|TPN|Triphosphopyridinenucleotide| + 3-Succinoylpyridine

6575. R10457
   Hydrogen peroxide|H2O2|Oxydol| + gamma-Hydroxy-3-pyridinebutanoate <=> 2 H2O + 3-Succinoylpyridine

6576. R10821
   2 H2O + Acrylic acid + dl-alpha-Tocopherol nicotinate <=> Hydrogen peroxide|H2O2|Oxydol| + alpha-Tocopherol + 3-Succinoylpyridine

6577. R13887
   NADPH + Oxygen + H+ + 3-Succinoylpyridine <=> H2O + NADP+|NADP|Nicotinamideadenine dinucleotide phosphate|beta-Nicotinamideadenine dinucleotide phosphate|TPN|Triphosphopyridinenucleotide| + 6-Hydroxy-3-succinoylpyridine

6578. R16116
   NADH|DPNH|Reducednicotinamide adenine dinucleotide| + Oxygen + H+ + 3-Succinoylpyridine <=> H2O + NAD+|NAD|Nicotinamideadenine dinucleotide|DPN|Diphosphopyridinenucleotide|Nadide| + 6-Hydroxy-3-succinoylpyridine

6579. R18834
   2 NADPH + Oxygen + H+ + 6-Hydroxy-3-succinoylpyridine <=> H2O + 2 NADP+|NADP|Nicotinamideadenine dinucleotide phosphate|beta-Nicotinamideadenine dinucleotide phosphate|TPN|Triphosphopyridinenucleotide| + Succinate semialdehyde + 2,5-Dihydroxypyridine

6580. R7707
   H2O + NADP+|NADP|Nicotinamideadenine dinucleotide phosphate|beta-Nicotinamideadenine dinucleotide phosphate|TPN|Triphosphopyridinenucleotide| + 4-Aminobutanoate <=> NADPH + Ammonia + H+ + Succinate semialdehyde

6581. R7794
   H2O + NADP+|NADP|Nicotinamideadenine dinucleotide phosphate|beta-Nicotinamideadenine dinucleotide phosphate|TPN|Triphosphopyridinenucleotide| + 4-Acetamidobutanoate <=> NADPH + H+ + Succinate semialdehyde + Acetamide

6582. R8393
   H2O + Oxygen + 4-(L-gamma-Glutamylamino)butanoate <=> Hydrogen peroxide|H2O2|Oxydol| + L-Glutamine + Succinate semialdehyde

6583. R8597
   H2O + Oxygen + 4-Aminobutanoate <=> Ammonia + Hydrogen peroxide|H2O2|Oxydol| + Succinate semialdehyde

6584. R8781
   H2O + Oxygen + 4-Acetamidobutanoate <=> Hydrogen peroxide|H2O2|Oxydol| + Succinate semialdehyde + Acetamide

6585. R9909
   L-Glutamine + Succinate semialdehyde + FADH2 <=> H2O + FAD + 4-(L-gamma-Glutamylamino)butanoate

6586. R8368
   NADPH + 2-Oxoglutarate + H+ + 4-(L-gamma-Glutamylamino)butanoate <=> NADP+|NADP|Nicotinamideadenine dinucleotide phosphate|beta-Nicotinamideadenine dinucleotide phosphate|TPN|Triphosphopyridinenucleotide| + 4-Hydroxybutanoic acid + (5-L-Glutamyl)-L-glutamate

6587. R7319
   H2O + NAD+|NAD|Nicotinamideadenine dinucleotide|DPN|Diphosphopyridinenucleotide|Nadide| + (5-L-Glutamyl)-L-glutamate <=> NADH|DPNH|Reducednicotinamide adenine dinucleotide| + 2-Oxoglutarate + L-Glutamine + H+

6588. R4234
   Oxygen + 2-Oxoglutarate + L-2-Amino-6-oxoheptanedioate <=> 2 CO2 + Succinate + L-2-Aminoadipate

6589. R4235
   Oxygen + 2-Oxoglutarate + (1E)-4-Oxobut-1-ene-1,2,4-tricarboxylate <=> 2 CO2 + Succinate + cis-Aconitate

6590. R3458
   Oxygen + (1E)-4-Oxobut-1-ene-1,2,4-tricarboxylate + Parapyruvate <=> 2 CO2 + cis-Aconitate + Citramalate

6591. R3459
   Oxygen + 4-Carboxy-2-oxo-3-hexenedioate + Parapyruvate <=> 2 CO2 + cis-Aconitate + Citramalate

6592. R3520
   Oxygen + (1E)-4-Oxobut-1-ene-1,2,4-tricarboxylate + 4-Methylene-2-oxoglutarate <=> 2 CO2 + cis-Aconitate + Itaconate

6593. R3521
   Oxygen + 4-Carboxy-2-oxo-3-hexenedioate + 4-Methylene-2-oxoglutarate <=> 2 CO2 + cis-Aconitate + Itaconate

6594. R3700
   Oxygen + (1E)-4-Oxobut-1-ene-1,2,4-tricarboxylate + 2-Oxopimelate <=> 2 CO2 + cis-Aconitate + Adipate

6595. R3701
   Oxygen + 4-Carboxy-2-oxo-3-hexenedioate + 2-Oxopimelate <=> 2 CO2 + cis-Aconitate + Adipate

6596. R3815
   Oxygen + (1E)-4-Oxobut-1-ene-1,2,4-tricarboxylate + 2-Oxo-4-phenylbutyric acid <=> 2 CO2 + cis-Aconitate + Phenylpropanoate

6597. R3816
   Oxygen + 4-Carboxy-2-oxo-3-hexenedioate + 2-Oxo-4-phenylbutyric acid <=> 2 CO2 + cis-Aconitate + Phenylpropanoate

6598. R3871
   Oxygen + (1E)-4-Oxobut-1-ene-1,2,4-tricarboxylate + 2-Oxo-3-(5-oxofuran-2-ylidene)propanoate <=> 2 CO2 + cis-Aconitate + cis-4-Carboxymethylenebut-2-en-4-olide

6599. R3870
   Oxygen + L-2-Amino-6-oxoheptanedioate + 2-Oxo-3-(5-oxofuran-2-ylidene)propanoate <=> 2 CO2 + L-2-Aminoadipate + cis-4-Carboxymethylenebut-2-en-4-olide

6600. R3872
   Oxygen + 4-Carboxy-2-oxo-3-hexenedioate + 2-Oxo-3-(5-oxofuran-2-ylidene)propanoate <=> 2 CO2 + cis-Aconitate + cis-4-Carboxymethylenebut-2-en-4-olide

6601. R3873
   Oxygen + 5-(3'-Carboxy-3'-oxopropyl)-4,6-dihydroxypicolinate + 2-Oxo-3-(5-oxofuran-2-ylidene)propanoate <=> 2 CO2 + cis-4-Carboxymethylenebut-2-en-4-olide + 5-(2'-Carboxyethyl)-4,6-dihydroxypicolinate

6602. R5718
   H2O + Ubiquinone + 2-Oxo-3-(5-oxofuran-2-ylidene)propanoate <=> CO2 + Ubiquinol + cis-4-Carboxymethylenebut-2-en-4-olide

6603. R6224
   NADH|DPNH|Reducednicotinamide adenine dinucleotide| + H+ + cis-4-Carboxymethylenebut-2-en-4-olide <=> NAD+|NAD|Nicotinamideadenine dinucleotide|DPN|Diphosphopyridinenucleotide|Nadide| + 2,5-Dihydro-5-oxofuran-2-acetate

6604. R1533
   NAD+|NAD|Nicotinamideadenine dinucleotide|DPN|Diphosphopyridinenucleotide|Nadide| + 3-(4'-Methylthio)butylmalic acid <=> NADH|DPNH|Reducednicotinamide adenine dinucleotide| + CO2 + H+ + 2-Oxo-7-methylthioheptanoic acid

6605. R1578
   NADP+|NADP|Nicotinamideadenine dinucleotide phosphate|beta-Nicotinamideadenine dinucleotide phosphate|TPN|Triphosphopyridinenucleotide| + 3-(4'-Methylthio)butylmalic acid <=> NADPH + CO2 + H+ + 2-Oxo-7-methylthioheptanoic acid

6606. R6985
   NADH|DPNH|Reducednicotinamide adenine dinucleotide| + Ammonia + H+ + 2-Oxo-7-methylthioheptanoic acid <=> H2O + NAD+|NAD|Nicotinamideadenine dinucleotide|DPN|Diphosphopyridinenucleotide|Nadide| + Trihomomethionine

6607. R7544
   NADPH + Ammonia + H+ + 2-Oxo-7-methylthioheptanoic acid <=> H2O + NADP+|NADP|Nicotinamideadenine dinucleotide phosphate|beta-Nicotinamideadenine dinucleotide phosphate|TPN|Triphosphopyridinenucleotide| + Trihomomethionine

6608. R8453
   H2O + Oxygen + Trihomomethionine <=> Ammonia + Hydrogen peroxide|H2O2|Oxydol| + 2-Oxo-7-methylthioheptanoic acid

6609. R42134
   H2O + [Dihydrolipoyllysine-residue acetyltransferase] S-acetyldihydrolipoyllysine + 2-Oxo-7-methylthioheptanoic acid <=> Dihydrolipoylprotein + 2-(5'-Methylthio)pentylmalic acid

6610. R42192
   H2O + S-Acetyldihydrolipoamide + 2-Oxo-7-methylthioheptanoic acid <=> Dihydrolipoamide + 2-(5'-Methylthio)pentylmalic acid

6611. R42221
   H2O + S-Acetylthioethanolamine + 2-Oxo-7-methylthioheptanoic acid <=> Cysteamine + 2-(5'-Methylthio)pentylmalic acid